Exchange in Mycobacterium tuberculosis H37Rv
Subsystem of iNJ661v_SBML_xml (Fxe/biomodels), a genome-scale metabolic model of Mycobacterium tuberculosis H37Rv. It holds 99 reactions.

reaction | equation | compartment | EC | gene rule | PMID
4HBAt: 4 hydroxy benzoate transport via diffusion extracellular to cytoplasm | 4-Hydroxy-benzyl-alcohol [extracellular] <=> 4-Hydroxy-benzyl-alcohol [cytoplasm] | several | - | - | -
EX_4hba_e: 4 Hydroxy benzyl alcohol exchange | 4-Hydroxy-benzyl-alcohol => 4-Hydroxy-benzyl alcohol | extracellular | - | - | -
EX_acysbmn_e: acetyl cystine bimane exchange | acetyl-cystine-bimane => Acetyl-cystine-bimane | extracellular | - | - | -
EX_ala_B_e: beta Alanine exchange | beta-Alanine => Beta-Alanine | extracellular | - | - | -
EX_arab_D_e: D Arabinose exchange | D-Arabinose => D Arabinose C5H10O5 | extracellular | - | - | -
EX_atp_e: ATP exchange | ATP => ATP C10H12N5O13P3 | extracellular | - | - | -
EX_bmn_e: bimane exchange | bimane => Bimane | extracellular | - | - | -
EX_chol_e: Choline exchange | Choline => Choline C5H14NO | extracellular | - | - | -
EX_co_e: Carbon monoxide exchange | Carbon-monoxide => Carbon monoxide | extracellular | - | - | -
EX_coa_e: Coenzyme A exchange | Coenzyme-A => CoA | extracellular | - | - | -
EX_cobalt2_e: Co2 exchange | Co2 => Co2+ | extracellular | - | - | -
EX_cu2_e: Cu2 exchange | Cu2 => Copper | extracellular | - | - | -
EX_fe2_e: Fe2 exchange | Fe2 => Fe2+ | extracellular | - | - | -
EX_fe3_e: Fe3 exchange | Fe3 <=> Iron (Fe3+) | extracellular | - | - | -
EX_glyb_e: Glycine betaine exchange | Glycine-betaine => Glycine betaine | extracellular | - | - | -
EX_glyc3p_e: Glycerol 3 phosphate exchange | Glycerol-3-phosphate => Glycerol 3-phosphate | extracellular | - | - | -
EX_gthrd_e: Reduced glutathione exchange | Reduced-glutathione => Reduced glutathione | extracellular | - | - | -
EX_h2_e: H2 exchange | H2 => Hydrogen | extracellular | - | - | -
EX_h2co3_e: carbonic acid exchange | carbonic-acid => Carbonic acid | extracellular | - | - | -
EX_h2s_e: Hydrogen sulfide exchange | Hydrogen-sulfide => Hydrogen sulfide | extracellular | - | - | -
EX_h_e: H exchange | H <=> H+ | extracellular | - | - | -
EX_hdca_e: Hexadecanoate n C160 exchange | Hexadecanoate-n-C160 <=> Hexadecanoate (n-C16:0) | extracellular | - | - | -
EX_id3acald_e: Indole 3 acetaldehyde exchange | Indole-3-acetaldehyde => Indole 3 acetaldehyde C10H9NO | extracellular | - | - | -
EX_k_e: K exchange | potassium <=> Potassium | extracellular | - | - | -
EX_lcts_e: Lactose exchange | Lactose => Lactose C12H22O11 | extracellular | - | - | -
EX_malt_e: Maltose exchange | Maltose => Maltose C12H22O11 | extracellular | - | - | -
EX_mg2_e: Mg exchange | magnesium => Magnesium | extracellular | - | - | -
EX_no_e: Nitric oxide exchange | Nitric-oxide => Nitric oxide | extracellular | - | - | -
EX_ocdca_e: octadecanoate n C180 exchange | octadecanoate-n-C180 <=> Octadecanoate (n-C18:0) | extracellular | - | - | -
EX_pac_e: Phenylacetic acid exchange | Phenylacetic-acid => Phenylacetic acid | extracellular | - | - | -
EX_pdima_e: phthiocerol dimycocerosate A Mtb exchange | phthiocerol-dimycocerosate-A-Mtb => Phthiocerol dimycocerosate A (Mtb) | extracellular | - | - | -
EX_phdca_e: phenol palmitic acid exchange | phenol-palmitic-acid => Phenol palmitic acid | extracellular | - | - | -
EX_ppa_e: Propionate exchange | Propionate-n-C30 => Propionate (n-C3:0) | extracellular | - | - | -
EX_ppdima_e: phenol phthiocerol dimycocerosate Mtb exchange | phenol-phthiocerol-dimycocerosate-Mtb => Phenol phthiocerol dimycocerosate (Mtb) | extracellular | - | - | -
EX_ttdca_e: tetradecanoate n C140 exchange | tetradecanoate-n-C140 => Tetradecanoate (n-C14:0) | extracellular | - | - | -
GCALDt: Glycoaldehydye reversible transport | Glycolaldehyde [extracellular] <=> Glycolaldehyde [cytoplasm] | several | - | - | -
biomass_Mtb_9_60atp_test_NOF: biomass composition for Mycobacterium tuberculosis v 01   60 atp | 1e-06 5-Formyltetrahydrofolate [cytoplasm] + 0.001681 acyl-phosphatidylinositol-mannoside-tuberculosis [cytoplasm] + 0.001488 acyl-phosphatidylinositol-mannoside-di-mannose-tuberculosis [cytoplasm] + 0.001335 acyl-phosphatidylinositol-mannoside-tri-mannose-tuberculosis [cytoplasm] + 0.001211 acyl-phosphatidylinositol-mannoside-tetra-mannose-tuberculosis [cytoplasm] + 0.001274 di-acyl-phosphatidylinositol-mannoside-di-mannose-tuberculosis [cytoplasm] + 0.002076 phosphatidylinositol-mannoside-tuberculosis [cytoplasm] + 0.00179 phosphatidylinositol-mannoside-di-mannose-tuberculosis [cytoplasm] + 0.001573 phosphatidylinositol-mannoside-tri-mannose-tuberculosis [cytoplasm] + 0.001403 phosphatidylinositol-mannoside-tetra-mannose-tuberculosis [cytoplasm] + 0.001266 phosphatidylinositol-mannoside-penta-mannose-tuberculosis [cytoplasm] + 0.001154 phosphatidylinositol-mannoside-hexa-mannose-tuberculosis [cytoplasm] + 0.230181 N-Acetyl-D-glucosamine-1-phosphate [cytoplasm] + 0.405957 L-Alanine [cytoplasm] + 0.139026 AMP [cytoplasm] + 0.000731 arabinan-arabinofuranose-galactofuranosyl-30-rhamanosyl-N-acetylglucosamyl-undecaprenyl-diphosphate-M-tb [cytoplasm] + 0.015676 Arachidic-acid [cytoplasm] + 0.120416 L-Arginine [cytoplasm] + 0.047699 L-Asparagine [cytoplasm] + 0.120308 L-Aspartate [cytoplasm] + 60 ATP [cytoplasm] + 1e-06 Biotinyl-5-AMP [cytoplasm] + 0.005859 cardiolipin-dihexadecanoyl-dimethylstearoyl [cytoplasm] + 0.250951 CMP [cytoplasm] + 0.022 L-Cysteine [cytoplasm] + 0.003492 dAMP [cytoplasm] + 0.006663 dCMP [cytoplasm] + 1e-06 decaprenylphosphoryl-beta-D-arabinofuranose [cytoplasm] + 1e-06 decaprenylphosphoryl-beta-D-5-phosphoribose [cytoplasm] + 0.006659 dGMP [cytoplasm] + 1e-06 7-8-Dihydrofolate [cytoplasm] + 0.003653 dTMP [cytoplasm] + 0.001498 iron-III-chelated-carboxymycobactin-T-R8-carbon-final-carbon-is-carboxyl-group [cytoplasm] + 0.055474 D-Galactose [cytoplasm] + 1e-06 D-Glucosamine-6-phosphate [cytoplasm] + 0.163152 D-Glucose [cytoplasm] + 0.05812 L-Glutamine [cytoplasm] + 0.090007 L-Glutamate [cytoplasm] + 0.335808 Glycine [cytoplasm] + 0.025359 Glycerol [cytoplasm] + 0.243651 GMP [cytoplasm] + 60 H2O [cytoplasm] + 0.235152 Hexadecanoate-n-C160 [cytoplasm] + 0.01094 Hexadecenoate-n-C161 [cytoplasm] + 0.058352 hexacosanoate-n-C260 [cytoplasm] + 0.040617 L-Histidine [cytoplasm] + 1e-06 Hydroxymethylbilane [cytoplasm] + 0.087731 L-Isoleucine [cytoplasm] + 1e-06 potassium [cytoplasm] + 0.003338 keto-mycolate-2-cyclopropanated-rings [cytoplasm] + 0.204706 L-Leucine [cytoplasm] + 0.03909 L-Lysine [cytoplasm] + 0.095065 D-Mannose [cytoplasm] + 0.00784 methyl-behenic-acid [cytoplasm] + 0.001402 mycobactin-S [cytoplasm] + 0.034889 L-Methionine [cytoplasm] + 0.001184 phenolic-glycolipid-Mtb [cytoplasm] + 0.003291 keto-mycolate-1-cyclopropanated-rings [cytoplasm] + 0.003365 methoxy-mycolate-1-cyclopropanated-ring [cytoplasm] + 0.095802 10-methylstearic-acid [cytoplasm] + 0.011003 mycolate-2-cyclopropanated-rings [cytoplasm] + 1e-06 Sodium [cytoplasm] + 0.034837 octadecanoate-n-C180 [cytoplasm] + 0.009849 octadecenoate-n-C181 [cytoplasm] + 0.006798 1-2-sn-glycerol-3-phosphate [cytoplasm] + 0.00724 1-2-dihexadecanoyl-sn-glycerol-3-phosphate [cytoplasm] + 0.006407 1-2-sn-glycerol-3-phosphate [cytoplasm] + 1e-06 Pantetheine-4-phosphate [cytoplasm] + 0.001251 penta-acyl-trehalose [cytoplasm] + 0.000273 phthiocerol-dimycocerosate-A-Mtb [cytoplasm] + 1e-06 phthiocerol-dimycocerosate-A-Mtb [extracellular] + 0.004061 phosphatidylethanolamine-dihexadecanoyl-n-C160 [cytoplasm] + 0.01885 peptidoglycan-subunit-for-Mycobacterium-tuberculosis [cytoplasm] + 0.01885 peptidoglycan-subunit-for-Mycobacterium-tuberculosis [cytoplasm] + 0.00613 Phosphatidylglycerol-hexadecanoyl-methylstearoyl [cytoplasm] + 0.006487 Phosphatidylglycerol-dihexadecanoyl-n-C160 [cytoplasm] + 0.00581 Phosphatidylglycerol-dimethylstearoyl-C190 [cytoplasm] + 0.006453 phenol-palmitic-acid [cytoplasm] + 0.048102 L-Phenylalanine [cytoplasm] + 1e-06 Protoheme [cytoplasm] + 0.000263 phenol-phthiocerol-dimycocerosate-Mtb [cytoplasm] + 1e-06 phenol-phthiocerol-dimycocerosate-Mtb [extracellular] + 0.138034 L-Proline [cytoplasm] + 1e-06 Quinolinate [cytoplasm] + 0.021723 D-Ribose [cytoplasm] + 0.143397 L-Serine [cytoplasm] + 0.001137 sulfonated-tetra-acyl-trehalose [cytoplasm] + 0.001176 tetra-acyl-trehalose [cytoplasm] + 1e-06 5-6-7-8-Tetrahydrofolate [cytoplasm] + 1e-06 Thiamin [cytoplasm] + 0.135712 L-Threonine [cytoplasm] + 0.001106 tetramycolyl-hexaarabinoside-tdm1-tdm2-tre-Mtb [cytoplasm] + 0.0011 tetramycolyl-hexaarabinoside-tdm1-tdm3-tre-Mtb [cytoplasm] + 0.001104 tetramycolyl-hexaarabinoside-tdm1-tdm4-tre-Mtb [cytoplasm] + 0.001097 tetramycolyl-hexaarabinoside-tdm2-tdm3-tre-Mtb [cytoplasm] + 0.006491 alpha-alpha-Trehalose-6-phosphate [cytoplasm] + 0.00797 Trehalose [cytoplasm] + 0.006474 trehalose-2-sulfate [cytoplasm] + 0.020124 L-Tryptophan [cytoplasm] + 0.012193 tetradecanoate-n-C140 [cytoplasm] + 0.031756 L-Tyrosine [cytoplasm] + 0.001008 Undecaprenyl-diphospho-N-acetylmuramoyl-N-acetylglucosamine-L-alanyl-D-glutamyl-L-lysyl-D-alanyl-D-alanine [cytoplasm] + 0.001008 Undecaprenyl-diphospho-N-acetylmuramoyl-N-acetylglucosamine-L-alanyl-gamma-D-glutamyl-L-lysyl-D-alanyl-D-alanine [cytoplasm] + 0.000986 Undecaprenyl-diphospho-N-acetylmuramoyl-N-acetylglucosamine-L-ala-D-glu-meso-2-6-diaminopimeloyl-D-ala-D-ala [cytoplasm] + 0.002793 UDP-N-acetylmuramate [cytoplasm] + 1e-06 Undecaprenyl-diphosphate [cytoplasm] + 0.000977 Undecaprenyl-diphospho-N-glycolylmuramoyl-N-acetylglucosamine-L-ala-D-glu-meso-2-6-diaminopimeloyl-D-ala-D-ala [cytoplasm] + 0.131604 UMP [cytoplasm] + 0.205827 L-Valine [cytoplasm] + 1e-06 D-Xylose [cytoplasm] => 60 ADP [cytoplasm] + 60 H [cytoplasm] + 60 Phosphate [cytoplasm] | several | - | - | -
EX_octa_e: Octanoate exchange | octanoate-n-C80 <=> Octanoate (n-C8:0) | extracellular | - | - | -
EX_dca_e: Decanoate exchange | Decanoate-n-C100 => Decanoate (n-C10:0) | extracellular | - | - | -
EX_ddca_e: Dodecanoate exchange | Dodecanoate-n-C120 <=> Dodecanoate (n-C12:0) | extracellular | - | - | -
EX_hdcea_e: Hexadecenoate exchange | Hexadecenoate-n-C161 => Hexadecenoate (n-C16:1) | extracellular | - | - | -
EX_ocdcea_e: Octadecenoate exchange | octadecenoate-n-C181 => Octadecenoate (n-C18:1) | extracellular | - | - | -
EX_arach_e: Arachidic acid exchange | Arachidic-acid <=> Arachidic acid | extracellular | - | - | -
EX_ttc_e: Tetracosanoate exchange | tetracosanoate-n-C240 => Tetracosanoate n C240 C24H47O2 | extracellular | - | - | -
EX_hexc_e: Hexacosanoate exchange | hexacosanoate-n-C260 <=> Hexacosanoate n C260 C26H51O2 | extracellular | - | - | -
Boundary reactions, extracellular, leaves the system: D-Alanine; L-Alanine; L-Arabinose; L-Arginine; L-Asparagine; L-Aspartate; Calcium; Citrate; Chloride; CO2; L-Carnitine; Ethanolamine; Fumarate; D-Galactose; Glycolaldehyde; L-Glutamate; Glycine; L-Histidine; L-Lactate; L-Leucine; L-Lysine; L-Malate; Maltoheptaose; Methanol; L-Methionine; Nitrite; Ornithine; L-Phenylalanine; L-Proline; Pyruvate; D-Ribose; D-Serine; L-Serine; Shikimate; Succinate; L-tartrate; L-Threonine; Trehalose; L-Tryptophan; Thiosulfate.
Boundary reactions, extracellular, both ways: Cytidine; D-Glucose; Glycerol; H2O; L-Isoleucine; Sodium; Ammonium; Nitrate; O2; Phosphate; Sulfate; L-Tyrosine; L-Valine; D-Xylose.